One subsystem of 2702.104 (emmamglass/bacterialvaginosis_interactions), a genome-scale metabolic model of Gardnerella vaginalis: 3 reactions and 3 genes.
The model file names no subsystems; reactions are grouped by the subsystem or pathway that their identifiers have in BiGG, VMH, KEGG or MetaCyc, so a group may be only a fragment of its pathway.
The model names genes by KEGG entries, such as cthm:CFE_0172. These are probably homologs, not this organism's own genes.

1. carbon-monoxide,water:ferredoxin oxidoreductase, EC 1.2.7.4
   CO2 + 3 H+ + Reducedferredoxin <-> CO + H2O + Oxidizedferredoxin  (cytosol)
   Genes: cthm:CFE_0172

2. Fructose-Bisphosphate Aldolase, Putative, EC 4.1.2.13
   Glycerone-phosphate + Glyceraldehyde3-phosphate <-> D-fructose-1,6-bisphosphate  (cytosol)
   Genes: gvg:HMPREF0421_20056

3. D-Arabino-Hex-3-Ulose-6-Phosphate Isomerase, EC 5.3.1.27
   D-arabino-6-Phospho-hex-3-ulose <-> D-fructose-6-phosphate  (cytosol)
   Genes: gvg:HMPREF0421_21239

Subsystem: Methane metabolism